MetaCyc:sucrose biosynthesis I (from photosynthesis) in an organism or community that the file does not name
Subsystem of Model Exported from COBRA Toolbox (emilpaulitz/PCM), a genome-scale metabolic model of an organism or community that the file does not name. It holds 19 reactions and 9 genes.

- H2O, water + Fructose 1,6-bisphosphate + 4.18033 prot_G00923 => Orthophosphate + 2 H+, proton + D-Fructose 6-phosphate in the chloroplast. D-Fructose-1,6-bisphosphate 1-phosphohydrolase (EC 3.1.3.11), encoded by ATBay_0_3G49910.
- Nicotinamide adenine dinucleotide - reduced + H+, proton + 3-Phospho-D-glyceroyl phosphate + 0.140667 prot_G00054 => Orthophosphate + Glyceraldehyde 3-phosphate + Nicotinamide adenine dinucleotide in the chloroplast. D-glyceraldehyde-3-phosphate:NAD+ oxidoreductase (phosphorylating) (reversible) (EC 1.2.1.12, 1.2.1.59), encoded by ATBay_0_1G25230.
- Orthophosphate + Glyceraldehyde 3-phosphate + Nicotinamide adenine dinucleotide + 0.0862292 prot_G00054 => Nicotinamide adenine dinucleotide - reduced + H+, proton + 3-Phospho-D-glyceroyl phosphate in the chloroplast. D-glyceraldehyde-3-phosphate:NAD+ oxidoreductase (phosphorylating) (EC 1.2.1.12, 1.2.1.59), encoded by ATBay_0_1G25230.
- Nicotinamide adenine dinucleotide - reduced + H+, proton + 3-Phospho-D-glyceroyl phosphate + 0.140214 prot_G00252 => Orthophosphate + Glyceraldehyde 3-phosphate + Nicotinamide adenine dinucleotide in the chloroplast. D-glyceraldehyde-3-phosphate:NAD+ oxidoreductase (phosphorylating) (reversible) (EC 1.2.1.12, 1.2.1.59), encoded by ATBay_0_1G71840.
- Orthophosphate + Glyceraldehyde 3-phosphate + Nicotinamide adenine dinucleotide + 0.0859514 prot_G00252 => Nicotinamide adenine dinucleotide - reduced + H+, proton + 3-Phospho-D-glyceroyl phosphate in the chloroplast. D-glyceraldehyde-3-phosphate:NAD+ oxidoreductase (phosphorylating) (EC 1.2.1.12, 1.2.1.59), encoded by ATBay_0_1G71840.
- 4 H+, proton + glycerone phosphate + Glyceraldehyde 3-phosphate + 1.22417 prot_G00492 => Fructose 1,6-bisphosphate in the chloroplast. D-fructose-1,6-bisphosphate D-glyceraldehyde-3-phosphate-lyase (glycerone-phosphate-forming) (reversible) (EC 4.1.2.13), encoded by ATBay_0_2G10100.
- Fructose 1,6-bisphosphate + 0.151835 prot_G00492 => 4 H+, proton + glycerone phosphate + Glyceraldehyde 3-phosphate in the chloroplast. D-fructose-1,6-bisphosphate D-glyceraldehyde-3-phosphate-lyase (glycerone-phosphate-forming) (EC 4.1.2.13), encoded by ATBay_0_2G10100.
- 4 H+, proton + glycerone phosphate + Glyceraldehyde 3-phosphate + 1.24014 prot_G00637 => Fructose 1,6-bisphosphate in the chloroplast. D-fructose-1,6-bisphosphate D-glyceraldehyde-3-phosphate-lyase (glycerone-phosphate-forming) (reversible) (EC 4.1.2.13), encoded by ATBay_0_2G21300.
- Fructose 1,6-bisphosphate + 0.153816 prot_G00637 => 4 H+, proton + glycerone phosphate + Glyceraldehyde 3-phosphate in the chloroplast. D-fructose-1,6-bisphosphate D-glyceraldehyde-3-phosphate-lyase (glycerone-phosphate-forming) (EC 4.1.2.13), encoded by ATBay_0_2G21300.
- 4 H+, proton + glycerone phosphate + Glyceraldehyde 3-phosphate + 1.24274 prot_G00961 => Fructose 1,6-bisphosphate in the chloroplast. D-fructose-1,6-bisphosphate D-glyceraldehyde-3-phosphate-lyase (glycerone-phosphate-forming) (reversible) (EC 4.1.2.13), encoded by ATBay_0_4G45940.
- Fructose 1,6-bisphosphate + 0.154139 prot_G00961 => 4 H+, proton + glycerone phosphate + Glyceraldehyde 3-phosphate in the chloroplast. D-fructose-1,6-bisphosphate D-glyceraldehyde-3-phosphate-lyase (glycerone-phosphate-forming) (EC 4.1.2.13), encoded by ATBay_0_4G45940.
- Adenosine 5-diphosphate + 3-Phospho-D-glyceroyl phosphate + 0.00435667 prot_G00105 => Adenosine 5-triphosphate + 3-Phosphoglycerate in the chloroplast. ATP:3-phospho-D-glycerate 1-phosphotransferase (reversible) (EC 2.7.2.3), encoded by ATBay_0_1G51670.
- Adenosine 5-triphosphate + 3-Phosphoglycerate + 0.135432 prot_G00105 => Adenosine 5-diphosphate + 3-Phospho-D-glyceroyl phosphate in the chloroplast. ATP:3-phospho-D-glycerate 1-phosphotransferase (EC 2.7.2.3), encoded by ATBay_0_1G51670.
- Adenosine 5-diphosphate + 3-Phospho-D-glyceroyl phosphate + 0.00436922 prot_G00872 => Adenosine 5-triphosphate + 3-Phosphoglycerate in the chloroplast. ATP:3-phospho-D-glycerate 1-phosphotransferase (reversible) (EC 2.7.2.3), encoded by ATBay_0_3G21650.
- Adenosine 5-triphosphate + 3-Phosphoglycerate + 0.135823 prot_G00872 => Adenosine 5-diphosphate + 3-Phospho-D-glyceroyl phosphate in the chloroplast. ATP:3-phospho-D-glycerate 1-phosphotransferase (EC 2.7.2.3), encoded by ATBay_0_3G21650.
- UDP-Glucose + D-Fructose 6-phosphate + 0.447825 prot_standard => Uridine diphosphate + H+, proton + Sucrose 6'-phosphate in the chloroplast. UDP-glucose:D-fructose-6-phosphate 2-alpha-D-glucosyltransferase (EC 2.4.1.14), no gene assigned. Evidence and GPR from Uniprot or BRENDA
- H2O, water + Sucrose 6'-phosphate + 0.447825 prot_standard => Orthophosphate + 2 H+, proton + Sucrose in the chloroplast. sucrose-6F-phosphate phosphohydrolase (EC 3.1.3.24), no gene assigned. Evidence and GPR from Uniprot or BRENDA
- D-Fructose 6-phosphate + 0.0239154 prot_G01142 => alpha-D-Glucose 6-phosphate in the chloroplast. alpha-D-Glucose 6-phosphate ketol-isomerase (reversible) (EC 5.3.1.9), encoded by ATBay_0_4G31590.
- alpha-D-Glucose 6-phosphate + 0.00466817 prot_G01142 => D-Fructose 6-phosphate in the chloroplast. alpha-D-Glucose 6-phosphate ketol-isomerase (EC 5.3.1.9), encoded by ATBay_0_4G31590.